Pathway: O-Antigen repeat unit biosynthesis - Parageobacillus thermoglucosidasius DSM 2542
KEGG pathway ptl00542
Organism: Parageobacillus thermoglucosidasius DSM 2542 (Prokaryotes > Bacteria > Bacilli > Parageobacillus)
Projected from a reference pathway through KEGG orthologs, so not all of it need apply to this organism.
Class: Metabolism > Glycan biosynthesis and metabolism

O-antigen is a repetitive glycan polymer synthesized as the most variable part in the lipopolysaccharide (LPS) biosynthesis (map00541). Structural diversity of O-antigen repeat units results from genetic diversity as summarized here for completely sequenced Escherichia coli genomes, many of which are for pathogenic strains.

Genes
AOT13_01220: UDP-phosphate N-acetylglucosaminyl 1-phosphate transferase [K02851; EC 2.7.8.33, 2.7.8.35]
